One subsystem of Streptococcus_pneumoniae_R6_SEED_model (yw595/SEED), a genome-scale metabolic model of Streptococcus pneumoniae R6: 4 reactions and 4 genes.

- H2O + L-Ascorbate 6-phosphate → 3-keto-L-gulonate-6-phosphate in the cytosol. L-ascorbate 6-phosphate lactonase (EC 3.1.1.-), encoded by peg.1840.
- H+ + 3-keto-L-gulonate-6-phosphate → CO2 + L-Xylulose 5-phosphate in the cytosol. 3-dehydro-L-gulonate-6-phosphate carboxy-lyase (EC 4.1.1.85), encoded by peg.2238.
- L-ribulose-5-phosphate ⇌ L-Xylulose 5-phosphate in the cytosol. L-ribulose-5-phosphate 3-epimerase (EC 5.1.3.22), encoded by peg.1843.
- L-ribulose-5-phosphate ⇌ D-Xylulose5-phosphate in the cytosol. L-ribulose-5-phosphate 4-epimerase (EC 5.1.3.4), encoded by peg.1842.

Subsystem: L-ascorbate utilization (and related gene clusters)